A KEGG organism pathway
Organism: Zymomonas mobilis subsp. mobilis NRRL B-12526 (Prokaryotes > Bacteria > Alphaproteobacteria > Zymomonas)
Genes are placed on KEGG's reference pathway by orthology. The organism may not use every step.

Reaction sequence 1
(1) L-Glutamate => gamma-L-Glutamyl-L-cysteine. ATP + L-Glutamate + L-Cysteine <=> ADP + Orthophosphate + gamma-L-Glutamyl-L-cysteine (R00894, EC 6.3.2.2). Catalysed by glutamate---cysteine ligase: gshA (A254_01600).
(2) gamma-L-Glutamyl-L-cysteine => Glutathione. ATP + gamma-L-Glutamyl-L-cysteine + Glycine <=> ADP + Orthophosphate + Glutathione (R00497, EC 6.3.2.3). Catalysed by glutathione synthase: gshB (A254_01256).

Further reactions
  NADPH + Glutathione disulfide => NADP+ + Glutathione. 2 Glutathione + NADP+ <=> Glutathione disulfide + NADPH + H+ (R00115, EC 1.8.1.7). Catalysed by glutathione reductase (NADPH): gor (A254_00123).
  Glutathione => Cys-Gly + L-Glutamate. Glutathione + H2O <=> Cys-Gly + L-Glutamate (R00494, EC 3.4.19.13). Catalysed by gamma-glutamyltranspeptidase / glutathione hydrolase: ggt (A254_01739).
  Cys-Gly => Glycine + L-Cysteine. Cys-Gly + H2O <=> L-Cysteine + Glycine (R00899, EC 3.4.11.1, 3.4.11.2). Catalysed by leucyl aminopeptidase: A254_00041, A254_00493; aminopeptidase N: pepN (A254_00011).
  Glutathione + L-Amino acid => (5-L-Glutamyl)-L-amino acid + Cys-Gly. Glutathione + L-Amino acid <=> Cys-Gly + (5-L-Glutamyl)-L-amino acid (R01262, EC 2.3.2.2). Catalysed by gamma-glutamyltranspeptidase / glutathione hydrolase: ggt.
  RX + Glutathione => R-S-Glutathione. RX + Glutathione <=> Halide + R-S-Glutathione (R03522, EC 2.5.1.18). Catalysed by glutathione S-transferase: A254_00211.
  R-S-Glutathione => R-S-Cysteinylglycine + L-Glutamate. R-S-Glutathione + H2O <=> R-S-Cysteinylglycine + L-Glutamate (R03916, EC 2.3.2.2). Catalysed by gamma-glutamyltranspeptidase / glutathione hydrolase: ggt.
  R-S-Cysteinylglycine => S-Substituted L-cysteine + Glycine. R-S-Cysteinylglycine + H2O <=> S-Substituted L-cysteine + Glycine (R04951, EC 3.4.11.1, 3.4.11.2). Catalysed by leucyl aminopeptidase: A254_00041, A254_00493; aminopeptidase N: pepN.
  NADP+ => NADPH. Isocitrate + NADP+ <=> 2-Oxoglutarate + CO2 + NADPH + H+ (R00267, EC 1.1.1.42). Catalysed by isocitrate dehydrogenase: icd (A254_00726).
  NADP+ => NADPH. beta-D-Glucose 6-phosphate + NADP+ <=> D-Glucono-1,5-lactone 6-phosphate + NADPH + H+ (R02736, EC 1.1.1.363, 1.1.1.49). Catalysed by glucose-6-phosphate 1-dehydrogenase: zwf (A254_00896).
  L-Ornithine => Putrescine. L-Ornithine <=> Putrescine + CO2 (R00670, EC 4.1.1.17). Catalysed by ornithine decarboxylase: ldc (A254_00297).

Name of this pathway: Glutathione metabolism - Zymomonas mobilis subsp. mobilis NRRL B-12526
KEGG pathway zmr00480
Class: Metabolism > Metabolism of other amino acids

Modules complete in this genome
  Glutathione biosynthesis, glutamate => glutathione (M00118)
